Metabolic pathways - Thermomonas sp. XSG (part 4 of 4)
KEGG pathway thex01100
Organism: Thermomonas sp. XSG (Prokaryotes > Bacteria > other Gammaproteobacteria > Thermomonas)
The steps and any description are KEGG's general ones. This genome's genes are matched to them by orthology.
Only part of this genome's gene assignments is listed here.

[Further reactions]
  Xanthosine <=> Xanthine. Xanthosine + Orthophosphate <=> Xanthine + alpha-D-Ribose 1-phosphate (R02297, EC 2.4.2.1). Catalysed by purine-nucleoside phosphorylase: deoD.
  dGTP <=> dGMP. dGTP + H2O <=> dGMP + Diphosphate (R01855, EC 3.6.1.-). Catalysed by XTP/dITP diphosphohydrolase: rdgB (ICG51_001852).
  Deoxyguanosine <=> dGMP. dGMP + H2O <=> Deoxyguanosine + Orthophosphate (R01968, EC 3.1.3.5). Catalysed by 5'/3'-nucleotidase: surE.
  Deoxyguanosine <=> Guanine. Deoxyguanosine + Orthophosphate <=> Guanine + 2-Deoxy-D-ribose 1-phosphate (R01969, EC 2.4.2.1). Catalysed by purine-nucleoside phosphorylase: deoD.
  Thiosulfate <=> Sulfite. Thiosulfate + Cyanide ion <=> Sulfite + Thiocyanate (R01931, EC 2.8.1.1). Catalysed by thiosulfate/3-mercaptopyruvate sulfurtransferase: ICG51_002416.
  P1,P4-Bis(5'-adenosyl)tetraphosphate <=> ADP. P1,P4-Bis(5'-adenosyl)tetraphosphate + H2O <=> 2 ADP (R00125, EC 3.6.1.41). Catalysed by bis(5'-nucleosyl)-tetraphosphatase (symmetrical): ICG51_000886.
  AMP <=> Adenine. AMP + H2O <=> Adenine + D-Ribose 5-phosphate (R00182, EC 3.2.2.4). Catalysed by pyrimidine/purine-5'-nucleotide nucleosidase: ICG51_000488.
  Adenosine <=> Adenine. Adenosine + Orthophosphate <=> Adenine + alpha-D-Ribose 1-phosphate (R01561, EC 2.4.2.1). Catalysed by purine-nucleoside phosphorylase: deoD; purine-nucleoside/S-methyl-5'-thioadenosine phosphorylase / adenosine deaminase: pgeF.
  AMP <=> Adenine. AMP + Diphosphate <=> Adenine + 5-Phospho-alpha-D-ribose 1-diphosphate (R00190, EC 2.4.2.7). Catalysed by adenine phosphoribosyltransferase: ICG51_001696.
  ATP <=> AMP. ATP + H2O <=> AMP + Diphosphate (R00087, EC 3.6.1.9). Catalysed by nucleoside triphosphate diphosphatase: mazG.
  dATP <=> dADP. dATP + Pyruvate <=> dADP + Phosphoenolpyruvate (R01138, EC 2.7.1.40). Catalysed by pyruvate kinase: pyk.
  dAMP <=> Deoxyadenosine. dAMP + H2O <=> Deoxyadenosine + Orthophosphate (R02088, EC 3.1.3.5). Catalysed by 5'/3'-nucleotidase: surE.
  Deoxyadenosine <=> Adenine. Deoxyadenosine + Orthophosphate <=> Adenine + 2-Deoxy-D-ribose 1-phosphate (R02557, EC 2.4.2.1). Catalysed by purine-nucleoside phosphorylase: deoD.
  1-(5'-Phosphoribosyl)-5-amino-4-imidazolecarboxamide <=> 5-Amino-4-imidazolecarboxyamide. 1-(5'-Phosphoribosyl)-5-amino-4-imidazolecarboxamide + Diphosphate <=> 5-Amino-4-imidazolecarboxyamide + 5-Phospho-alpha-D-ribose 1-diphosphate (R04378, EC 2.4.2.7). Catalysed by adenine phosphoribosyltransferase: ICG51_001696.
  Hypoxanthine <=> Deoxyinosine. Deoxyinosine + Orthophosphate <=> Hypoxanthine + 2-Deoxy-D-ribose 1-phosphate (R02748, EC 2.4.2.1). Catalysed by purine-nucleoside phosphorylase: deoD.
  Dimethylallyl diphosphate <=> tRNA containing 6-isopentenyladenosine. Dimethylallyl diphosphate + tRNA adenine <=> Diphosphate + tRNA containing 6-isopentenyladenosine (R01122, EC 2.5.1.75). Catalysed by tRNA dimethylallyltransferase: miaA (ICG51_002184).
  3-Methyl-2-oxobutanoic acid <=> L-Valine. L-Valine + Pyruvate <=> 3-Methyl-2-oxobutanoic acid + L-Alanine (R01215, EC 2.6.1.66). Catalysed by alanine-synthesizing transaminase: ICG51_000954.
  3-Methyl-2-oxobutanoic acid <=> [Dihydrolipoyllysine-residue (2-methylpropanoyl)transferase] S-(2-methylpropanoyl)dihydrolipoyllysine. 3-Methyl-2-oxobutanoic acid + Enzyme N6-(lipoyl)lysine <=> [Dihydrolipoyllysine-residue (2-methylpropanoyl)transferase] S-(2-methylpropanoyl)dihydrolipoyllysine + CO2 (R01701, EC 1.2.4.4). Catalysed by 2-oxoisovalerate dehydrogenase E1 component subunit alpha: pdhA.
  2-Oxobutanoate <=> 2-(alpha-Hydroxypropyl)thiamine diphosphate. 2-Oxobutanoate + Thiamin diphosphate <=> 2-(alpha-Hydroxypropyl)thiamine diphosphate + CO2 (R10996, EC 1.2.4.4). Catalysed by 2-oxoisovalerate dehydrogenase E1 component subunit alpha: pdhA.
  2-(alpha-Hydroxypropyl)thiamine diphosphate <=> Enzyme N6-(S-propyldihydrolipoyl)lysine. 2-(alpha-Hydroxypropyl)thiamine diphosphate + Enzyme N6-(lipoyl)lysine <=> Enzyme N6-(S-propyldihydrolipoyl)lysine + Thiamin diphosphate (R10997, EC 1.2.4.4). Catalysed by 2-oxoisovalerate dehydrogenase E1 component subunit alpha: pdhA.
  (S)-3-Methyl-2-oxopentanoic acid <=> [Dihydrolipoyllysine-residue (2-methylpropanoyl)transferase] S-(2-methylbutanoyl)dihydrolipoyllysine. (S)-3-Methyl-2-oxopentanoic acid + Enzyme N6-(lipoyl)lysine <=> [Dihydrolipoyllysine-residue (2-methylpropanoyl)transferase] S-(2-methylbutanoyl)dihydrolipoyllysine + CO2 (R04225, EC 1.2.4.4). Catalysed by 2-oxoisovalerate dehydrogenase E1 component subunit alpha: pdhA.
  (S)-2-Methylbutanoyl-CoA <=> [Dihydrolipoyllysine-residue (2-methylpropanoyl)transferase] S-(2-methylbutanoyl)dihydrolipoyllysine. (S)-2-Methylbutanoyl-CoA + Enzyme N6-(dihydrolipoyl)lysine <=> CoA + [Dihydrolipoyllysine-residue (2-methylpropanoyl)transferase] S-(2-methylbutanoyl)dihydrolipoyllysine (R03174, EC 2.3.1.168). Catalysed by 2-oxoisovalerate dehydrogenase E2 component (dihydrolipoyl transacylase): ICG51_001251.
  CTP <=> CMP. CTP + H2O <=> CMP + Diphosphate (R00515, EC 3.6.1.9). Catalysed by nucleoside triphosphate diphosphatase: mazG.
  CMP <=> Cytosine. CMP + H2O <=> Cytosine + D-Ribose 5-phosphate (R00510, EC 3.2.2.10). Catalysed by pyrimidine/purine-5'-nucleotide nucleosidase: ICG51_000488.
  CMP <=> Cytidine. CMP + H2O <=> Cytidine + Orthophosphate (R00511, EC 3.1.3.5). Catalysed by 5'/3'-nucleotidase: surE.
  dUDP <=> dUMP. ATP + dUMP <=> ADP + dUDP (R02098, EC 2.7.4.9). Catalysed by dTMP kinase: ICG51_002159.
  L-Serine <=> D-Serine (R00589, EC 5.1.1.10). Catalysed by amino-acid racemase: alr.
  L-Serine <=> L-Cysteine. L-Serine + Hydrogen sulfide <=> L-Cysteine + H2O (R00891, EC 4.2.1.22). Catalysed by cystathionine beta-synthase: ICG51_001731.
  L-Serine <=> 5,10-Methylenetetrahydromethanopterin. L-Serine + 5,6,7,8-Tetrahydromethanopterin <=> 5,10-Methylenetetrahydromethanopterin + Glycine + H2O (R09099, EC 2.1.2.1). Catalysed by glycine hydroxymethyltransferase: ICG51_001091.
  Chitobiose <=> N-Acetyl-D-glucosamine. Chitobiose + H2O <=> 2 N-Acetyl-D-glucosamine (R00022, EC 3.2.1.52). Catalysed by beta-N-acetylhexosaminidase: nagZ (ICG51_002618).
  Heme <=> Heme O. Heme + H2O + trans,trans-Farnesyl diphosphate <=> Heme O + Diphosphate (R07411, EC 2.5.1.141). Catalysed by heme o synthase: ICG51_000995.
  UMP <=> UTP. UTP + H2O <=> UMP + Diphosphate (R00662, EC 3.6.1.9). Catalysed by nucleoside triphosphate diphosphatase: mazG.
  UMP <=> Uridine. UMP + H2O <=> Uridine + Orthophosphate (R00963, EC 3.1.3.5). Catalysed by 5'/3'-nucleotidase: surE.
  UMP <=> Uracil. UMP + Diphosphate <=> Uracil + 5-Phospho-alpha-D-ribose 1-diphosphate (R00966, EC 2.4.2.9). Catalysed by uracil phosphoribosyltransferase: upp (ICG51_000540).
  UMP <=> Uracil. UMP + H2O <=> Uracil + D-Ribose 5-phosphate (R12955, EC 3.2.2.10). Catalysed by pyrimidine/purine-5'-nucleotide nucleosidase: ICG51_000488.
  Thiamin diphosphate <=> Thiamin monophosphate. Thiamin diphosphate + H2O <=> Thiamin monophosphate + Orthophosphate (R00615, EC 3.6.1.-). Catalysed by ribosome biogenesis GTPase / thiamine phosphate phosphatase: rsgA.
  Menaquinone <=> Menaquinol. Menaquinone + H+ + NADH <=> Menaquinol + NAD+ (R02964, EC 1.6.5.2). Catalysed by NAD(P)H dehydrogenase (quinone): wrbA (ICG51_000845).
  2-Polyprenyl-6-methoxyphenol <=> 2-Polyprenyl-6-methoxy-1,4-benzoquinone. 2-Polyprenyl-6-methoxyphenol + Oxygen <=> 2-Polyprenyl-6-methoxy-1,4-benzoquinone + H2O (R08773, EC 1.14.13.-). Catalysed by 2-octaprenyl-6-methoxyphenol hydroxylase: ubiH.
  2-Polyprenyl-6-methoxy-1,4-benzoquinone <=> 2-Polyprenyl-3-methyl-6-methoxy-1,4-benzoquinone. 2-Polyprenyl-6-methoxy-1,4-benzoquinone + S-Adenosyl-L-methionine <=> 2-Polyprenyl-3-methyl-6-methoxy-1,4-benzoquinone + S-Adenosyl-L-homocysteine (R08774). Catalysed by demethylmenaquinone methyltransferase / 2-methoxy-6-polyprenyl-1,4-benzoquinol methylase: ubiE.
  2-Polyprenyl-3-methyl-6-methoxy-1,4-benzoquinone <=> 2-Polyprenyl-3-methyl-5-hydroxy-6-methoxy-1,4-benzoquinone. 2-Polyprenyl-3-methyl-6-methoxy-1,4-benzoquinone + Reduced acceptor + Oxygen <=> 2-Polyprenyl-3-methyl-5-hydroxy-6-methoxy-1,4-benzoquinone + Acceptor + H2O (R08775, EC 1.14.13.-). Catalysed by 3-demethoxyubiquinol 3-hydroxylase: coq7.
  Undecaprenyl-diphospho-N-acetylmuramoyl-L-alanyl-D-glutamyl-meso-2,6-diaminopimeloyl-D-alanyl-D-alanine <=> Undecaprenyl-diphospho-N-acetylmuramoyl-(N-acetylglucosamine)-L-alanyl-D-glutamyl-meso-2,6-diaminopimeloyl-D-alanyl-D-alanine. Undecaprenyl-diphospho-N-acetylmuramoyl-L-alanyl-D-glutamyl-meso-2,6-diaminopimeloyl-D-alanyl-D-alanine + UDP-N-acetyl-alpha-D-glucosamine <=> Undecaprenyl-diphospho-N-acetylmuramoyl-(N-acetylglucosamine)-L-alanyl-D-glutamyl-meso-2,6-diaminopimeloyl-D-alanyl-D-alanine + UDP (R05032, EC 2.4.1.227). Catalysed by UDP-N-acetylglucosamine--N-acetylmuramyl-(pentapeptide) pyrophosphoryl-undecaprenol N-acetylglucosamine transferase: murG (ICG51_001067).
  UDP-glucose <=> D-Glucose 1-phosphate. UDP-glucose + H2O <=> UMP + D-Glucose 1-phosphate (R00287, EC 3.6.1.9). Catalysed by nucleoside triphosphate diphosphatase: mazG.
  UDP-glucose <=> alpha,alpha'-Trehalose 6-phosphate. UDP-glucose + alpha-D-Glucose 6-phosphate <=> UDP + alpha,alpha'-Trehalose 6-phosphate (R02737, EC 2.4.1.15). Catalysed by trehalose 6-phosphate synthase: otsA (ICG51_002374).
  alpha,alpha'-Trehalose 6-phosphate <=> alpha,alpha-Trehalose. alpha,alpha'-Trehalose 6-phosphate + H2O <=> alpha,alpha-Trehalose + Orthophosphate (R02778, EC 3.1.3.12). Catalysed by trehalose 6-phosphate phosphatase: otsB (ICG51_002372).
  O-Succinyl-L-homoserine <=> 2-Oxobutanoate. O-Succinyl-L-homoserine + H2O <=> 2-Oxobutanoate + Succinate + Ammonia (R00999, EC 2.5.1.48). Catalysed by cystathionine gamma-synthase: ICG51_001023.
  O-Succinyl-L-homoserine <=> L-Homocysteine. O-Succinyl-L-homoserine + Hydrogen sulfide <=> L-Homocysteine + Succinate (R01288, EC 2.5.1.48). Catalysed by cystathionine gamma-synthase: ICG51_001023.
  (Indol-3-yl)acetamide <=> Indole-3-acetate. (Indol-3-yl)acetamide + H2O <=> Indole-3-acetate + Ammonia (R03096, EC 3.5.1.4). Catalysed by amidase: ICG51_000782.
  L-Formylkynurenine <=> Formylanthranilate. L-Formylkynurenine + H2O <=> Formylanthranilate + L-Alanine (R03936, EC 3.7.1.3). Catalysed by kynureninase: kynU.
  Anthranilate <=> L-Kynurenine. L-Kynurenine + H2O <=> Anthranilate + L-Alanine (R00987, EC 3.7.1.3). Catalysed by kynureninase: kynU.
  3-Hydroxyanthranilate <=> Cinnavalininate. 2 3-Hydroxyanthranilate + 4 Oxygen <=> Cinnavalininate + 2 Superoxide + 2 Hydrogen peroxide + 2 H+ (R02670, EC 1.11.1.6). Catalysed by catalase: ICG51_000576, ICG51_001661.
  Nicotinate D-ribonucleotide <=> Deamino-NAD+. Deamino-NAD+ + H2O <=> AMP + Nicotinate D-ribonucleotide (R03004, EC 3.6.1.22, 3.6.1.9). Catalysed by NAD+ diphosphatase: nudC (ICG51_001783); nucleoside triphosphate diphosphatase: mazG.
  Nicotinate D-ribonucleotide <=> Nicotinate D-ribonucleoside. Nicotinate D-ribonucleotide + H2O <=> Nicotinate D-ribonucleoside + Orthophosphate (R03346, EC 3.1.3.5). Catalysed by 5'/3'-nucleotidase: surE.
  Nicotinate D-ribonucleoside <=> Nicotinate. Nicotinate D-ribonucleoside + Orthophosphate <=> Nicotinate + alpha-D-Ribose 1-phosphate + H+ (R02295, EC 2.4.2.1). Catalysed by purine-nucleoside phosphorylase: deoD.
  dGDP <=> dGTP. dGTP + Pyruvate <=> dGDP + Phosphoenolpyruvate (R01858, EC 2.7.1.40). Catalysed by pyruvate kinase: pyk.
  dGDP <=> dGMP. ATP + dGMP <=> ADP + dGDP (R02090, EC 2.7.4.8). Catalysed by guanylate kinase: gmk.
  Links Enzyme N6-(lipoyl)lysine + 4-Methyl-2-oxopentanoate and [Dihydrolipoyllysine-residue (2-methylpropanoyl)transferase] S-(3-methylbutanoyl)dihydrolipoyllysine. 4-Methyl-2-oxopentanoate + Enzyme N6-(lipoyl)lysine <=> [Dihydrolipoyllysine-residue (2-methylpropanoyl)transferase] S-(3-methylbutanoyl)dihydrolipoyllysine + CO2 (R01702, EC 1.2.4.4). Catalysed by 2-oxoisovalerate dehydrogenase E1 component subunit alpha: pdhA.
  L-Alanine <=> Pyruvate. L-Alanine + NAD+ + H2O <=> Pyruvate + Ammonia + NADH + H+ (R00396, EC 1.4.1.1). Catalysed by alanine dehydrogenase: ald (ICG51_000399).
  L-Alanine <=> D-Alanine (R00401, EC 5.1.1.1). Catalysed by alanine racemase: alr (ICG51_002667).
  4-Guanidinobutanamide <=> 4-Guanidinobutanoate. 4-Guanidinobutanamide + H2O <=> 4-Guanidinobutanoate + Ammonia (R03180, EC 3.5.1.4). Catalysed by amidase: ICG51_000782.
  L-Arginine <=> D-Arginine (R00567, EC 5.1.1.10). Catalysed by amino-acid racemase: alr.
  Pyridoxal phosphate <=> Pyridoxamine phosphate. Pyridoxamine phosphate + H2O + Oxygen <=> Pyridoxal phosphate + Ammonia + Hydrogen peroxide (R00277, EC 1.4.3.5). Catalysed by pyridoxamine 5'-phosphate oxidase: pdxH.
  O-Phospho-L-serine <=> L-Cysteine. O-Phospho-L-serine + Hydrogen sulfide <=> L-Cysteine + Orthophosphate (R07274, EC 2.5.1.47). Catalysed by cysteine synthase: ICG51_000404.
  dTTP <=> dTMP. dTTP + H2O <=> dTMP + Diphosphate (R11323, EC 3.6.1.9). Catalysed by nucleoside triphosphate diphosphatase: mazG.
  dTMP <=> Thymine. dTMP + H2O <=> Thymine + 2-Deoxy-D-ribose 1-phosphate (R12956, EC 3.2.2.10). Catalysed by pyrimidine/purine-5'-nucleotide nucleosidase: ICG51_000488.
  Thymidine <=> dTMP. dTMP + H2O <=> Thymidine + Orthophosphate (R01569, EC 3.1.3.5). Catalysed by 5'/3'-nucleotidase: surE.
  7,8-Diaminononanoate <=> 8-Amino-7-(carboxyamino)nonanoate. 7,8-Diaminononanoate + CO2 <=> 8-Amino-7-(carboxyamino)nonanoate (R12933, EC 6.3.3.3). Catalysed by dethiobiotin synthetase: bioD.
  Biotin <=> Biotinyl-5'-AMP. ATP + Biotin <=> Diphosphate + Biotinyl-5'-AMP (R01074, EC 6.3.4.15). Catalysed by BirA family transcriptional regulator, biotin operon repressor / biotin---[acetyl-CoA-carboxylase] ligase: birA (ICG51_001235).
  Biotinyl-5'-AMP <=> Holo-[carboxylase]. Biotinyl-5'-AMP + Apo-[carboxylase] <=> AMP + Holo-[carboxylase] (R05145, EC 6.3.4.15). Catalysed by BirA family transcriptional regulator, biotin operon repressor / biotin---[acetyl-CoA-carboxylase] ligase: birA.
  HCO3- <=> CO2. HCO3- + H+ <=> CO2 + H2O (R10092, EC 4.2.1.1). Catalysed by carbonic anhydrase: can (ICG51_000384).
  S-Adenosyl-L-homocysteine <=> S-Inosyl-L-homocysteine. S-Adenosyl-L-homocysteine + H2O <=> S-Inosyl-L-homocysteine + Ammonia (R00193, EC 3.5.4.28). Catalysed by 5-methylthioadenosine/S-adenosylhomocysteine deaminase: ICG51_002683.
  S-Formylglutathione <=> Formate. S-Formylglutathione + H2O <=> Formate + Glutathione (R00527, EC 3.1.2.12). Catalysed by S-formylglutathione hydrolase: fghA (ICG51_000969).
  Propanoate <=> Propanoyl-CoA. ATP + Propanoate + CoA <=> AMP + Diphosphate + Propanoyl-CoA (R00925, EC 6.2.1.1). Catalysed by acetyl-CoA synthetase: acs.
  L-Glutamate 5-semialdehyde <=> L-Glutamate. L-Glutamate 5-semialdehyde + NAD+ + H2O <=> L-Glutamate + NADH + H+ (R00245, EC 1.2.1.88). Catalysed by RHH-type transcriptional regulator, proline utilization regulon repressor / proline dehydrogenase / delta 1-pyrroline-5-carboxylate dehydrogenase: putA.
  3'-Phosphoadenylyl sulfate <=> Adenylyl sulfate. 3'-Phosphoadenylyl sulfate + H2O <=> Adenylyl sulfate + Orthophosphate (R00508, EC 3.1.3.7). Catalysed by 3'(2'), 5'-bisphosphate nucleotidase: cysQ (ICG51_000900).
  sn-Glycerol 3-phosphate <=> 1-Acyl-sn-glycerol 3-phosphate. Acyl phosphate + sn-Glycerol 3-phosphate <=> 1-Acyl-sn-glycerol 3-phosphate + Orthophosphate (R12241, EC 2.3.1.275). Catalysed by acyl phosphate:glycerol-3-phosphate acyltransferase: plsY (ICG51_001236).
  1,2-Diacyl-sn-glycerol <=> Phosphatidate. ATP + 1,2-Diacyl-sn-glycerol <=> ADP + Phosphatidate (R02240, EC 2.7.1.107). Catalysed by diacylglycerol kinase (ATP): ICG51_000891.
  N-Acetyl-D-glucosamine 6-phosphate <=> D-Glucosamine 6-phosphate. N-Acetyl-D-glucosamine 6-phosphate + H2O <=> D-Glucosamine 6-phosphate + Acetate (R02059, EC 3.5.1.25). Catalysed by N-acetylglucosamine-6-phosphate deacetylase: nagA (ICG51_001396).
  CDP-diacylglycerol <=> Phosphatidylglycerophosphate. CDP-diacylglycerol + sn-Glycerol 3-phosphate <=> CMP + Phosphatidylglycerophosphate (R01801, EC 2.7.8.5). Catalysed by CDP-diacylglycerol---glycerol-3-phosphate 3-phosphatidyltransferase: pgsA (ICG51_002731).
  Cardiolipin <=> Phosphatidylglycerol. 2 Phosphatidylglycerol <=> Cardiolipin + Glycerol (R07390, EC 2.7.8.-). Catalysed by cardiolipin synthase A/B: cls (ICG51_001376), cls (ICG51_001435).
  D-Glucose 6-phosphate <=> D-Fructose 6-phosphate (R00771, EC 5.3.1.9). Catalysed by glucose-6-phosphate isomerase: pgi.
  Glutathione <=> Cys-Gly. Glutathione + H2O <=> Cys-Gly + L-Glutamate (R00494, EC 3.4.19.13). Catalysed by gamma-glutamyltranspeptidase / glutathione hydrolase: ggt (ICG51_000543).
  Glutathione <=> (5-L-Glutamyl)-L-amino acid. Glutathione + L-Amino acid <=> Cys-Gly + (5-L-Glutamyl)-L-amino acid (R01262, EC 2.3.2.2). Catalysed by gamma-glutamyltranspeptidase / glutathione hydrolase: ggt.
  R-S-Glutathione <=> R-S-Cysteinylglycine. R-S-Glutathione + H2O <=> R-S-Cysteinylglycine + L-Glutamate (R03916, EC 2.3.2.2). Catalysed by gamma-glutamyltranspeptidase / glutathione hydrolase: ggt.
  Peptide <=> L-Proline. Peptide + H2O <=> L-Proline + Peptide (R00135, EC 3.4.11.5). Catalysed by proline iminopeptidase: pip (ICG51_000861).
  L-Asparagine <=> L-Aspartate. L-Asparagine + H2O <=> L-Aspartate + Ammonia (R00485, EC 3.5.1.1). Catalysed by L-asparaginase / beta-aspartyl-peptidase: ICG51_001186.
  L-Asparagine <=> L-Aspartate. ATP + L-Aspartate + L-Glutamine + H2O <=> AMP + Diphosphate + L-Asparagine + L-Glutamate (R00578, EC 6.3.5.4). Catalysed by asparagine synthase (glutamine-hydrolysing): asnB (ICG51_002271).
  ITP <=> IMP. ITP + H2O <=> IMP + Diphosphate (R00720, EC 3.6.1.66). Catalysed by XTP/dITP diphosphohydrolase: rdgB; nucleoside triphosphate diphosphatase: mazG.
  ITP <=> IDP. ATP + IDP <=> ADP + ITP (R00722, EC 2.7.4.6). Catalysed by nucleoside-diphosphate kinase: ndk.
  D-Ribose <=> D-Ribose 5-phosphate. ATP + D-Ribose <=> ADP + D-Ribose 5-phosphate (R01051, EC 2.7.1.15). Catalysed by ribokinase: ICG51_002010.
  ADP-ribose <=> D-Ribose 5-phosphate. ADP-ribose + H2O <=> AMP + D-Ribose 5-phosphate (R01054, EC 3.6.1.-). Catalysed by ADP compounds hydrolase: nudE (ICG51_000901).
  2-Oxosuccinamate <=> Oxaloacetate. 2-Oxosuccinamate + H2O <=> Oxaloacetate + Ammonia (R00348, EC 3.5.1.3). Catalysed by omega-amidase: ICG51_000362.
  Deoxycytidine <=> dCMP. dCMP + H2O <=> Deoxycytidine + Orthophosphate (R01664, EC 3.1.3.5). Catalysed by 5'/3'-nucleotidase: surE.
  Pyridoxal <=> Pyridoxamine. Pyridoxamine + H2O + Oxygen <=> Pyridoxal + Ammonia + Hydrogen peroxide (R01710, EC 1.4.3.5). Catalysed by pyridoxamine 5'-phosphate oxidase: pdxH.
  Pyridoxal <=> Pyridoxine. Pyridoxine + Oxygen <=> Pyridoxal + Hydrogen peroxide (R01711, EC 1.4.3.5). Catalysed by pyridoxamine 5'-phosphate oxidase: pdxH.
  (R)-S-Lactoylglutathione <=> (R)-Lactate. (R)-S-Lactoylglutathione + H2O <=> Glutathione + (R)-Lactate (R01736, EC 3.1.2.6). Catalysed by hydroxyacylglutathione hydrolase: gloB (ICG51_002126).
  O-Acetyl-L-homoserine <=> L-Homocysteine. O-Acetyl-L-homoserine + Thiosulfate + Thioredoxin + H+ <=> L-Homocysteine + Sulfite + Thioredoxin disulfide + Acetate (R02026). Catalysed by cystathionine gamma-synthase: ICG51_001023.
  Nicotinamide-beta-riboside <=> Nicotinamide. Nicotinamide-beta-riboside + Orthophosphate <=> Nicotinamide + alpha-D-Ribose 1-phosphate (R02294, EC 2.4.2.1). Catalysed by purine-nucleoside phosphorylase: deoD.
  Nicotinamide-beta-riboside <=> Nicotinamide D-ribonucleotide. Nicotinamide D-ribonucleotide + H2O <=> Nicotinamide-beta-riboside + Orthophosphate (R02323, EC 3.1.3.5). Catalysed by 5'/3'-nucleotidase: surE.
  Nicotinamide D-ribonucleotide <=> NAD+. NAD+ + H2O <=> AMP + Nicotinamide D-ribonucleotide (R00103, EC 3.6.1.22, 3.6.1.9). Catalysed by NAD+ diphosphatase: nudC; nucleoside triphosphate diphosphatase: mazG.
  Nicotinamide D-ribonucleotide <=> NAD+. ATP + Nicotinamide D-ribonucleotide <=> Diphosphate + NAD+ (R00137, EC 2.7.7.18). Catalysed by nicotinate-nucleotide adenylyltransferase: nadD.
  Deoxyuridine <=> dUMP. dUMP + H2O <=> Deoxyuridine + Orthophosphate (R02102, EC 3.1.3.5). Catalysed by 5'/3'-nucleotidase: surE.
  Deoxyuridine <=> Uracil. Deoxyuridine + Orthophosphate <=> Uracil + 2-Deoxy-D-ribose 1-phosphate (R02484, EC 2.4.2.1). Catalysed by purine-nucleoside phosphorylase: deoD.
  (R)-S-Lactoylglutathione <=> Methylglyoxal. (R)-S-Lactoylglutathione <=> Glutathione + Methylglyoxal (R02530, EC 4.4.1.5). Catalysed by lactoylglutathione lyase: ICG51_001025.
  beta-D-Fructose 6-phosphate <=> alpha-D-Glucose 6-phosphate. alpha-D-Glucose 6-phosphate <=> beta-D-Fructose 6-phosphate (R02740, EC 5.3.1.9). Catalysed by glucose-6-phosphate isomerase: pgi.
  2-Deoxy-D-ribose 5-phosphate <=> D-Glyceraldehyde 3-phosphate. 2-Deoxy-D-ribose 5-phosphate <=> D-Glyceraldehyde 3-phosphate + Acetaldehyde (R01066, EC 4.1.2.4). Catalysed by deoxyribose-phosphate aldolase: deoC (ICG51_000239).
  2-Deoxy-D-ribose 5-phosphate <=> Deoxyribose. 2-Deoxy-D-ribose 5-phosphate + ADP <=> Deoxyribose + ATP (R02750, EC 2.7.1.15). Catalysed by ribokinase: ICG51_002010.
  3-Oxoacyl-[acyl-carrier protein] <=> (3R)-3-Hydroxyacyl-[acyl-carrier protein]. (3R)-3-Hydroxyacyl-[acyl-carrier protein] + NADP+ <=> 3-Oxoacyl-[acyl-carrier protein] + NADPH + H+ (R02767, EC 1.1.1.100). Catalysed by 3-oxoacyl-[acyl-carrier protein] reductase: fabG.
  (3R)-3-Hydroxyacyl-[acyl-carrier protein] <=> trans-2,3-Dehydroacyl-[acyl-carrier protein]. (3R)-3-Hydroxyacyl-[acyl-carrier protein] <=> trans-2,3-Dehydroacyl-[acyl-carrier protein] + H2O (R10208, EC 4.2.1.59). Catalysed by 3-hydroxyacyl-[acyl-carrier protein] dehydratase / trans-2-decenoyl-[acyl-carrier protein] isomerase: fabA; 3-hydroxyacyl-[acyl-carrier-protein] dehydratase: fabZ.
  MurAc(oyl-L-Ala-D-gamma-Glu-L-Lys-D-Ala-D-Ala)-diphospho-undecaprenol <=> Undecaprenyl-diphospho-N-acetylmuramoyl-(N-acetylglucosamine)-L-alanyl-gamma-D-glutamyl-L-lysyl-D-alanyl-D-alanine. MurAc(oyl-L-Ala-D-gamma-Glu-L-Lys-D-Ala-D-Ala)-diphospho-undecaprenol + UDP-N-acetyl-alpha-D-glucosamine <=> Undecaprenyl-diphospho-N-acetylmuramoyl-(N-acetylglucosamine)-L-alanyl-gamma-D-glutamyl-L-lysyl-D-alanyl-D-alanine + UDP (R05662, EC 2.4.1.227). Catalysed by UDP-N-acetylglucosamine--N-acetylmuramyl-(pentapeptide) pyrophosphoryl-undecaprenol N-acetylglucosamine transferase: murG.
  XTP <=> Xanthosine 5'-phosphate. XTP + H2O <=> Xanthosine 5'-phosphate + Diphosphate (R02720, EC 3.6.1.66). Catalysed by XTP/dITP diphosphohydrolase: rdgB.
  O-Acetyl-L-homoserine <=> L-Cystathionine. O-Acetyl-L-homoserine + L-Cysteine <=> L-Cystathionine + Acetate (R03217, EC 2.5.1.48). Catalysed by cystathionine gamma-synthase: ICG51_001023.
  3'-AMP <=> Adenosine. 3'-AMP + H2O <=> Adenosine + Orthophosphate (R01562, EC 3.1.3.6). Catalysed by 5'/3'-nucleotidase: surE.
  3'-UMP <=> Uridine. 3'-UMP + H2O <=> Uridine + Orthophosphate (R01877, EC 3.1.3.6). Catalysed by 5'/3'-nucleotidase: surE.
  Carbamate <=> Carbamoyl phosphate. ATP + Carbamate <=> ADP + Carbamoyl phosphate (R01395, EC 6.3.5.5). Catalysed by carbamoyl-phosphate synthase large subunit: carB; carbamoyl-phosphate synthase small subunit: carA.
  Glutaminyl-tRNA <=> L-Glutamine. ATP + L-Glutamine + tRNA(Gln) <=> AMP + Diphosphate + Glutaminyl-tRNA (R03652, EC 6.1.1.18). Catalysed by glutaminyl-tRNA synthetase: ICG51_000872.
  Phylloquinone <=> Phylloquinol. Phylloquinone + NADH + H+ <=> Phylloquinol + NAD+ (R03816, EC 1.6.5.2). Catalysed by NAD(P)H dehydrogenase (quinone): wrbA.
  3'-CMP <=> Cytidine. 3'-CMP + H2O <=> Cytidine + Orthophosphate (R02370, EC 3.1.3.6). Catalysed by 5'/3'-nucleotidase: surE.
  Cortolone <=> Tetrahydrocortisone. Cortolone + NAD+ <=> Tetrahydrocortisone + NADH + H+ (R04831, EC 1.1.1.53). Catalysed by 3alpha(or 20beta)-hydroxysteroid dehydrogenase: ICG51_001210.
  Cortol <=> Urocortisol. Cortol + NAD+ <=> Urocortisol + NADH + H+ (R04834, EC 1.1.1.53). Catalysed by 3alpha(or 20beta)-hydroxysteroid dehydrogenase: ICG51_001210.
  Pregnanediol <=> Pregnanolone. Pregnanediol + NAD+ <=> Pregnanolone + NADH + H+ (R04847, EC 1.1.1.53). Catalysed by 3alpha(or 20beta)-hydroxysteroid dehydrogenase: ICG51_001210.
  Phenylpropanoate <=> cis-3-(Carboxy-ethyl)-3,5-cyclo-hexadiene-1,2-diol. Phenylpropanoate + Oxygen + NADH + H+ <=> cis-3-(Carboxy-ethyl)-3,5-cyclo-hexadiene-1,2-diol + NAD+ (R06782, EC 1.14.12.19). Catalysed by 3-phenylpropionate/trans-cinnamate dioxygenase ferredoxin component: ICG51_000475.
  L-Selenocysteine <=> L-Selenocystathionine. O-Phosphorylhomoserine + L-Selenocysteine <=> L-Selenocystathionine + Orthophosphate (R04944, EC 2.5.1.48). Catalysed by cystathionine gamma-synthase: ICG51_001023.
  L-Selenomethionine <=> Selenomethionyl-tRNA(Met). ATP + L-Selenomethionine + tRNA(Met) <=> AMP + Diphosphate + Selenomethionyl-tRNA(Met) (R04773, EC 6.1.1.10). Catalysed by methionyl-tRNA synthetase: metG (ICG51_002320).
  L-Selenocysteine <=> L-Selenocystathionine. O-Succinyl-L-homoserine + L-Selenocysteine <=> L-Selenocystathionine + Succinate (R04946, EC 2.5.1.48). Catalysed by cystathionine gamma-synthase: ICG51_001023.
  Guanosine 3'-phosphate <=> Guanosine. Guanosine 3'-phosphate + H2O <=> Guanosine + Orthophosphate (R02148, EC 3.1.3.6). Catalysed by 5'/3'-nucleotidase: surE.
  L-Allothreonine <=> Glycine. L-Allothreonine <=> Glycine + Acetaldehyde (R06171, EC 4.1.2.48). Catalysed by threonine aldolase: ltaE.
  (R)-Lipoate <=> Lipoyl-AMP. ATP + (R)-Lipoate <=> Diphosphate + Lipoyl-AMP (R07770, EC 6.3.1.20). Catalysed by lipoate---protein ligase: ICG51_000360.
  gamma-L-Glutamyl-L-2-aminobutyrate <=> Ophthalmate. ATP + gamma-L-Glutamyl-L-2-aminobutyrate + Glycine <=> ADP + Orthophosphate + Ophthalmate (R10994, EC 6.3.2.3). Catalysed by glutathione synthase: gshB.
  (R)-Lipoate <=> Enzyme N6-(lipoyl)lysine. ATP + (R)-Lipoate + [Lipoyl-carrier protein]-L-lysine <=> Protein N6-(lipoyl)lysine + AMP + Diphosphate (R11143, EC 6.3.1.20). Catalysed by lipoate---protein ligase: ICG51_000360.
  (R)-Lipoate <=> Lipoylprotein. ATP + (R)-Lipoate + Glycine cleavage system H <=> Lipoylprotein + AMP + Diphosphate (R12433, EC 6.3.1.20). Catalysed by lipoate---protein ligase: ICG51_000360.
  Dihydrolipoate <=> Dihydrolipoyl-AMP. ATP + Dihydrolipoate <=> Dihydrolipoyl-AMP + Diphosphate (R12434). Catalysed by lipoate---protein ligase: ICG51_000360.
  Acyl-[acyl-carrier protein] + Malonyl-[acyl-carrier protein] <=> 3-Oxoacyl-[acyl-carrier protein] + CO2 + Acyl-carrier protein (R02768, EC 2.3.1.179, 2.3.1.41). Catalysed by 3-oxoacyl-[acyl-carrier-protein] synthase I: fabB; 3-oxoacyl-[acyl-carrier-protein] synthase II: fabF.

[Other genes on the map]
  ccoN (ICG51_002282): cytochrome c oxidase cbb3-type subunit I [K00404; EC 7.1.1.9]
  ccoO (ICG51_002281): cytochrome c oxidase cbb3-type subunit II [K00405]
  ccoP (ICG51_002279): cytochrome c oxidase cbb3-type subunit III [K00406]
  petA (ICG51_000505): ubiquinol-cytochrome c reductase iron-sulfur subunit [K00411; EC 7.1.1.8]
  atpB (ICG51_001967): F-type H+-transporting ATPase subunit a [K02108]
  ICG51_001969: F0F1 ATP synthase subunit B [K02109]
  atpE (ICG51_001968): F-type H+-transporting ATPase subunit c [K02110]
  atpD (ICG51_001973): F-type H+/Na+-transporting ATPase subunit beta [K02112; EC 7.1.2.2, 7.2.2.1]
  atpG (ICG51_001972): F-type H+-transporting ATPase subunit gamma [K02115]
  ctaD (ICG51_001003): cytochrome c oxidase subunit I [K02274; EC 7.1.1.9]
  coxB (ICG51_001004): cytochrome c oxidase subunit II [K02275; EC 7.1.1.9]
  ICG51_001072: penicillin-binding protein 2 [K03587; EC 3.4.16.4]
  mtgA (ICG51_002036): peptidoglycan glycosyltransferase [K03814; EC 2.4.99.28]
  mrcB (ICG51_000916): penicillin-binding protein 1B [K05365; EC 2.4.99.28, 3.4.16.4]
  pbpC (ICG51_000340): penicillin-binding protein 1C [K05367; EC 2.4.99.28]
  mrdA (ICG51_001640): penicillin-binding protein 2 [K05515; EC 3.4.16.4]
  ICG51_000623: D-alanyl-D-alanine carboxypeptidase family protein [K07260; EC 3.4.17.14]
  ICG51_002300: tyrosine decarboxylase [K22330; EC 4.1.1.25]

[Modules complete in this genome]
  Valine/isoleucine biosynthesis, pyruvate => valine / 2-oxobutanoate => isoleucine (M00019)
  Tryptophan biosynthesis, chorismate => tryptophan (M00023)
  Riboflavin biosynthesis, plants and bacteria, GTP => riboflavin/FMN/FAD (M00125)
  Histidine biosynthesis, PRPP => histidine (M00026)
  Ornithine biosynthesis, glutamate => ornithine (M00028)
  De novo purine biosynthesis, PRPP + glutamine => IMP (M00048)
  Adenine ribonucleotide biosynthesis, IMP => ADP,ATP (M00049)
  Cytochrome c oxidase, cbb3-type (M00156)
  Leucine degradation, leucine => acetoacetate + acetyl-CoA (M00036)
  CMP-KDO biosynthesis, ribulose-5P => CMP-KDO (M00063)
  Histidine degradation, histidine => N-formiminoglutamate => glutamate (M00045)
  NADH:quinone oxidoreductase, prokaryotes (M00144)
  Succinate dehydrogenase, prokaryotes (M00149)
  Citrate cycle, first carbon oxidation, oxaloacetate => 2-oxoglutarate (M00010)
  Citrate cycle, second carbon oxidation, 2-oxoglutarate => oxaloacetate (M00011)
  Glyoxylate cycle (M00012)
  Glycolysis, core module involving three-carbon compounds (M00002)
  Gluconeogenesis, oxaloacetate => fructose-6P (M00003)
  Glycolysis (Embden-Meyerhof pathway), glucose => pyruvate (M00001)
  Pentose phosphate pathway, non-oxidative phase, fructose-6P => ribose-5P (M00007)
  Entner-Doudoroff pathway, glucose-6P => glyceraldehyde-3P + pyruvate (M00008)
  Proline biosynthesis, glutamate => proline (M00015)
  Lysine biosynthesis, succinyl-DAP pathway, aspartate => lysine (M00016)
  Heme biosynthesis, plants and bacteria, glutamate => heme (M00121)
  Biotin biosynthesis, pimeloyl-ACP/CoA => biotin (M00123)
  Assimilatory sulfate reduction, sulfate => H2S (M00176)
  Cytochrome bc1 complex respiratory unit (M00151)
  Cytochrome c oxidase, prokaryotes (M00155)
  UDP-Glc biosynthesis, Glc => UDP-Glc (M00549)
  Glycine cleavage system (M00621)
  Isoleucine biosynthesis, threonine => 2-oxobutanoate => isoleucine (M00570)
  Pimeloyl-ACP biosynthesis, BioC-BioH pathway, malonyl-ACP => pimeloyl-ACP (M00572)
  F-type ATPase, prokaryotes and chloroplasts (M00157)
  Leucine biosynthesis, 2-oxoisovalerate => 2-oxoisocaproate (M00432)
  Fatty acid biosynthesis, elongation (M00083)
  Pyruvate oxidation, pyruvate => acetyl-CoA (M00307)
  Phosphatidylethanolamine (PE) biosynthesis, PA => PS => PE (M00093)
  dTDP-L-Rha biosynthesis, Glc-1P => dTDP-L-Rha (M00793)
  Arginine biosynthesis, glutamate => acetylcitrulline => arginine (M00845)
  Lipoic acid biosynthesis, plants and bacteria, octanoyl-ACP => dihydrolipoyl-E2/H (M00881)
  Pyrimidine deoxyribonucleotide biosynthesis, UDP => dTTP (M00938)
  Proline degradation, proline => glutamate (M00970)
  UDP-GlcNAc biosynthesis, prokaryotes, Fru-6P => UDP-GlcNAc (M00909)
  UDP-MurNAc biosynthesis, Fru-6P => UDP-MurNAc (M00995)
  PreQ1 biosynthesis, GTP => 7-Aminomethyl-7-deazaguanine (M00988)
  UDP-GlcA/GalA biosynthesis, UDP-Glc => UDP-GlcA => UDP-GalA (M00999)
  UDP-MurNAc biosynthesis, anhMurNAc => UDP-MurNAc (M00996)
  Methylcitrate cycle (M00982)
